Arginine and proline metabolism in Escherichia coli str. K-12 substr. MG1655
Subsystem of eco_can_v3 (matthewmoore1/Limonene-Project), a genome-scale metabolic model of Escherichia coli str. K-12 substr. MG1655. It holds 40 reactions and 41 genes.
The model file names no subsystems; reactions are grouped by the subsystem or pathway that their identifiers have in BiGG, VMH, KEGG or MetaCyc, so a group may be only a fragment of its pathway.

1. acetylornithine deacetylase (ACODA), EC 3.5.1.14, 3.5.1.16
   N2-Acetyl-L-ornithine + H2O → Acetate + Ornithine  (cytoplasm)
   Genes: argE

2. ornithine carbamoyltransferase (OCBT), EC 2.1.3.3
   Carbamoyl phosphate + Ornithine ⇌ L-Citrulline + H+ + Phosphate  (cytoplasm)
   Genes: argI or argF

3. argininosuccinate synthase (ARGSS), EC 6.3.4.5
   L-Aspartate + ATP + L-Citrulline → AMP + N(omega)-(L-Arginino)succinate + H+ + Diphosphate  (cytoplasm)
   Genes: argG

4. argininosuccinate lyase (ARGSL), EC 4.3.2.1
   N(omega)-(L-Arginino)succinate ⇌ L-Arginine + Fumarate  (cytoplasm)
   Genes: argH

5. arginine decarboxylase (ARGDC), EC 4.1.1.19
   L-Arginine + H+ → Agmatine + CO2  (cytoplasm)
   Genes: adiA

6. agmatinase (AGMT), EC 3.5.3.11
   Agmatine + H2O → Putrescine + Urea  (cytoplasm)
   Genes: speB

7. Putrescine Transaminase (PTRCTA), EC 2.6.1.29, 2.6.1.82
   2-Oxoglutarate + Putrescine → 4-Aminobutanal + L-Glutamate  (cytoplasm)
   Genes: patA

8. Aminobutyraldehyde dehydrogenase (ABUTD), EC 1.2.1.-, 1.2.1.19, 1.2.1.3
   4-Aminobutanal + H2O + NAD+ → 4-Aminobutanoate + 2 H+ + NADH  (cytoplasm)
   Genes: patD

9. 4-aminobutyrate transaminase (ABTA), EC 2.6.1.19
   4-Aminobutanoate + 2-Oxoglutarate → L-Glutamate + Succinic semialdehyde  (cytoplasm)
   Genes: gabT or puuE

10. N-acetylglutamate synthase (ACGS), EC 2.3.1.1
   Acetyl-CoA + L-Glutamate → N-Acetyl-L-glutamate + CoA + H+  (cytoplasm)
   Genes: argA

11. acetylglutamate kinase (ACGK), EC 2.7.2.8
   N-Acetyl-L-glutamate + ATP → N-Acetyl-L-glutamyl 5-phosphate + ADP  (cytoplasm)
   Genes: argB

12. N-acetyl-g-glutamyl-phosphate reductase (AGPR), EC 1.2.1.38
   N-Acetyl-L-glutamate 5-semialdehyde + NADP+ + Phosphate ⇌ N-Acetyl-L-glutamyl 5-phosphate + H+ + NADPH  (cytoplasm)
   Genes: argC

13. acetylornithine transaminase (ACOTA), EC 2.6.1.11
   N2-Acetyl-L-ornithine + 2-Oxoglutarate ⇌ N-Acetyl-L-glutamate 5-semialdehyde + L-Glutamate  (cytoplasm)
   Genes: astC or argD

14. N-acetylornithine deacetylase (NACODA)
   N-Acetyl-L-glutamate 5-semialdehyde + H2O → Acetate + L-Glutamate 5-semialdehyde  (cytoplasm)
   Genes: argE

15. L-glutamate 5-semialdehyde dehydratase (spontaneous) (G5SADs)
   L-Glutamate 5-semialdehyde → 1-Pyrroline-5-carboxylate + H2O + H+  (cytoplasm)
   Genes: none (spontaneous)

16. 1-pyrroline-5-carboxylate dehydrogenase (P5CD), EC 1.2.1.88, 1.5.1.12
   1-Pyrroline-5-carboxylate + 2 H2O + NAD+ → L-Glutamate + H+ + NADH  (cytoplasm)
   Genes: putA

17. glutamate 5-kinase (GLU5K), EC 2.7.2.11
   ATP + L-Glutamate → ADP + L-Glutamate 5-phosphate  (cytoplasm)
   Genes: proB

18. glutamate-5-semialdehyde dehydrogenase (G5SD), EC 1.2.1.41
   L-Glutamate 5-phosphate + H+ + NADPH → L-Glutamate 5-semialdehyde + NADP+ + Phosphate  (cytoplasm)
   Genes: proA

19. pyrroline-5-carboxylate reductase (P5CR), EC 1.5.1.2
   1-Pyrroline-5-carboxylate + 2 H+ + NADPH → NADP+ + L-Proline  (cytoplasm)
   Genes: proC

20. Proline dehydrogenase (PROD2), EC 1.5.-.-, 1.5.99.8
   FAD + L-Proline → 1-Pyrroline-5-carboxylate + FADH2 + H+  (cytoplasm)
   Genes: putA

21. gamma-hydroxybutyrate dehydrogenase (NADH) (GHBDHx), EC 1.1.1.61
   H+ + NADH + Succinic semialdehyde ⇌ gamma-hydroxybutyrate + NAD+  (cytoplasm)
   Genes: yihU

22. succinate-semialdehyde dehydrogenase (NAD) (SSALx), EC 1.2.1.16, 1.2.1.24
   H2O + NAD+ + Succinic semialdehyde → 2 H+ + NADH + Succinate  (cytoplasm)
   Genes: sad

23. succinate-semialdehyde dehydrogenase (NADP) (SSALy), EC 1.2.1.16, 1.2.1.79
   H2O + NADP+ + Succinic semialdehyde → 2 H+ + NADPH + Succinate  (cytoplasm)
   Genes: gabD or sad

24. spermidine synthase (SPMS), EC 2.5.1.16
   S-Adenosylmethioninamine + Putrescine → 5-Methylthioadenosine + H+ + Spermidine  (cytoplasm)
   Genes: speE

25. methylthioadenosine nucleosidase (MTAN), EC 3.2.2.16, 3.2.2.9
   5-Methylthioadenosine + H2O → 5-Methylthio-D-ribose + Adenine  (cytoplasm)
   Genes: mtn

26. Glutathionylspermidine synthetase (GSPMDS), EC 6.3.1.8, 6.3.1.9
   ATP + Reduced glutathione + Spermidine → ADP + Glutathionylspermidine + H+ + Phosphate  (cytoplasm)
   Genes: gss

27. Glutathionylspermidine amidase (GSPMDA), EC 3.5.1.-, 3.5.1.78
   Glutathionylspermidine + H2O → Reduced glutathione + Spermidine  (cytoplasm)
   Genes: gss

28. Spermidine acetyltransferase (SPMDAT1), EC 2.3.1.57
   Acetyl-CoA + Spermidine → N1-Acetylspermidine + CoA + H+  (cytoplasm)
   Genes: speG

29. Spermidine acetyltransferase (N8) (SPMDAT2), EC 2.3.1.57, 2.6.1.29
   Acetyl-CoA + Spermidine → CoA + H+ + N8-Acetylspermidine  (cytoplasm)
   Genes: speG

30. Arginine succinyltransferase (AST), EC 2.3.1.109
   L-Arginine + Succinyl-CoA → CoA + H+ + N2-Succinyl-L-arginine  (cytoplasm)
   Genes: astA

31. Succinylarginine dihydrolase (SADH), EC 3.5.3.23
   2 H2O + 2 H+ + N2-Succinyl-L-arginine → CO2 + 2 Ammonium + N2-Succinyl-L-ornithine  (cytoplasm)
   Genes: astB

32. Succinylornithine transaminase (SOTA), EC 2.6.1.81
   2-Oxoglutarate + N2-Succinyl-L-ornithine → L-Glutamate + N2-Succinyl-L-glutamate 5-semialdehyde  (cytoplasm)
   Genes: astC

33. Succinylglutamic semialdehyde dehydrogenase (SGSAD), EC 1.2.1.71
   H2O + NAD+ + N2-Succinyl-L-glutamate 5-semialdehyde → 2 H+ + NADH + N2-Succinyl-L-glutamate  (cytoplasm)
   Genes: astD

34. Succinylglutamate desuccinylase (SGDS), EC 3.5.1.96
   H2O + N2-Succinyl-L-glutamate → L-Glutamate + Succinate  (cytoplasm)
   Genes: astE

35. Ornithine Decarboxylase (ORNDC), EC 4.1.1.17
   H+ + Ornithine → CO2 + Putrescine  (cytoplasm)
   Genes: speC or speF

36. adenosylmethionine decarboxylase (ADMDC), EC 4.1.1.50
   S-Adenosyl-L-methionine + H+ → S-Adenosylmethioninamine + CO2  (cytoplasm)
   Genes: speD

37. aminopropylcadaverine synthase (APCS), EC 2.5.1, 2.5.1.16
   1,5-Diaminopentane + S-Adenosylmethioninamine → 5-Methylthioadenosine + H+ + N-3-aminopropyl-1,5-diaminopentane  (cytoplasm)
   Genes: speE

38. aminopeptidase (pro-gly) (AMPTASEPG)
   H2O + L-Prolinylglycine → Glycine + L-Proline  (cytoplasm)
   Genes: pepA or pepD or pepB or pepN

39. arginine decarboxylase (ARGDCpp), EC 4.1.1.19
   L-Arginine + H+ → Agmatine + CO2  (periplasm)
   Genes: speA

40. carbamoyl-phosphate synthase (glutamine-hydrolysing) (CBPS), EC 6.3.5.5
   2 ATP + L-Glutamine + H2O + Bicarbonate → 2 ADP + Carbamoyl phosphate + L-Glutamate + 2 H+ + Phosphate  (cytoplasm)
   Genes: carA and carB